Lactobacillus agilis strain UMNLA8 (Tjmoutinho/Lactobacillus): Taurine and hypotaurine metabolism
Organism: Ligilactobacillus agilis
3 reactions and 6 genes.
The model file names no subsystems; reactions are grouped by the subsystem or pathway that their identifiers have in BiGG, VMH, KEGG or MetaCyc, so a group may be only a fragment of its pathway.

1. ATP:acetate phosphotransferase (rxn00225_c), EC 2.7.2.1, 2.7.2.15
   ATP + Acetate ⇌ ADP + Acetylphosphate  (cytosol)
   Genes: 1601_._8_._peg_._1066 or 1601_._8_._peg_._470 or 1601_._8_._peg_._497

2. acetyl-CoA:phosphate acetyltransferase (rxn00173_c), EC 2.3.1.8
   Phosphate + Acetyl-CoA ⇌ CoA + Acetylphosphate  (cytosol)
   Genes: 1601_._8_._peg_._1045

3. L-arginine:taurine amidinotransferase (rxn14301_c), EC 2.1.4.1
   L-Arginine + Taurine ⇌ Ornithine + Taurocyamine  (cytosol)
   Genes: 1601_._8_._peg_._1127 or 1601_._8_._peg_._787

Genes: 1601_._8_._peg_._1066, 1601_._8_._peg_._470, 1601_._8_._peg_._497, 1601_._8_._peg_._1127, 1601_._8_._peg_._787, 1601_._8_._peg_._1045